AGORA2 Streptococcus pneumoniae SV36: Plant polysaccharide degradation
Organism: Streptococcus pneumoniae SV36
8 reactions and 1 gene.

1. a-galactosidase (melibiose) (GALS3), EC 3.2.1.22
   H2O + Melibiose → D-Galactose + D-glucose  (cytosol)
   Genes: CGSSPSV36_RS12000
   MetaNetX MNXR93706

2. a-galactosidase (stachyose) (STYSGH), EC 3.2.1.22
   H2O + Stachyose ⇌ D-Galactose + Raffinose  (cytosol)
   Genes: CGSSPSV36_RS12000
   MetaNetX MNXR35877

3. Raffinose galactohydrolase (RAFGH), EC 3.2.1.22
   H2O + Raffinose → D-Galactose + Sucrose  (cytosol)
   Genes: CGSSPSV36_RS12000
   MetaNetX MNXR32322

4. sucrose hydrolyzing enzyme (SUCR), EC 3.2.1.26
   H2O + Sucrose → D-Fructose + D-glucose  (cytosol)
   MetaNetX MNXR93687

5. Inulin degradation by beta-2->1-fructanase (INULINASE)
   29 H2O + Chicory inulin → 29 D-Fructose + D-glucose  (cytosol)

6. Beta-2-1 fructan degradation, extracellular (KESTOASEe), EC 3.2.1.65
   2 H2O + Kestose (2 fru, 1 glc inulin-type fructo-oligosaccharide) → 2 D-Fructose + D-glucose  (extracellular space)

7. Beta-2-1 fructan degradation, extracellular (KESTOPTASEe), EC 3.2.1.65
   4 H2O + Kestopentaose (4 fru, 1 glc inulin-type fructo-oligosaccharide) → 4 D-Fructose + D-glucose  (extracellular space)

8. Beta-2-1 fructan degradation, extracellular (KESTOTTRASEe), EC 3.2.1.65
   3 H2O + Kestotetraose (3 fru, 1 glc inulin-type fructo-oligosaccharide) → 3 D-Fructose + D-glucose  (extracellular space)